Anaplerotic Reactions in Escherichia coli str. K-12 substr. MG1655
Subsystem of EC_iCH360_unadjusted_kcats (klamt-lab/COBRA-k), a genome-scale metabolic model of Escherichia coli str. K-12 substr. MG1655. It holds 8 reactions and 8 genes.
The model file names no subsystems; reactions are grouped by the subsystem or pathway that their identifiers have in BiGG, VMH, KEGG or MetaCyc, so a group may be only a fragment of its pathway.

- H2O + Diphosphate => H+ + 2 Phosphate in the cytosol. Inorganic diphosphatase (EC 3.6.1.1), encoded by CPLX0-243.
- ATP + Oxaloacetate => ADP + CO2 + Phosphoenolpyruvate in the cytosol. Phosphoenolpyruvate carboxykinase (EC 4.1.1.49), encoded by PEPCARBOXYKIN-MONOMER.
- CO2 + H2O + Phosphoenolpyruvate => H+ + Oxaloacetate + Phosphate in the cytosol. Phosphoenolpyruvate carboxylase (EC 4.1.1.31), encoded by PEPCARBOX-CPLX.
- L-Malate + NAD+ => CO2 + NADH + Pyruvate in the cytosol. Malic enzyme (NAD) (EC 1.1.1.38, 1.1.1.39), encoded by MALIC-NAD-CPLX.
- Isocitrate => Glyoxylate + Succinate in the cytosol. Isocitrate lyase (EC 4.1.3.1), encoded by ISOCIT-LYASE.
- Acetyl-CoA + Glyoxylate + H2O => CoA + H+ + L-Malate in the cytosol. Malate synthase (EC 2.3.3.9), encoded by MALATE-SYNTHASE.
- L-Malate + NADP+ => CO2 + NADPH + Pyruvate in the cytosol. Malic enzyme (NADP) (EC 1.1.1.40), encoded by MALIC-NADP-CPLX.
- Glyoxylate + Succinate => Isocitrate in the cytosol. Isocitrate lyase (EC 4.1.3.1), encoded by aceA.

Genes: CPLX0-243, PEPCARBOXYKIN-MONOMER, MALIC-NAD-CPLX, ISOCIT-LYASE, PEPCARBOX-CPLX, MALATE-SYNTHASE, MALIC-NADP-CPLX, aceA